One subsystem of Achromobacter xylosoxidans PCF1_G1417 (cristalzucsd/Achromobacter_xylosoxidans), a genome-scale metabolic model of Achromobacter xylosoxidans: 159 reactions and 32 genes (part 1 of 2).
The model file names no subsystems; reactions are grouped by the subsystem or pathway that their identifiers have in BiGG, VMH, KEGG or MetaCyc, so a group may be only a fragment of its pathway.

- Sn-Glycero-3-phosphocholine + H2O => H+ + Glycerol 3-phosphate + Choline in the cytoplasm. Glycerophosphodiester phosphodiesterase (Glycerophosphocholine) (EC 3.1.4.46, 3.1.4.2), encoded by fig|222.451.peg.4415. Rhea 16061, 16063; KEGG R01030; MetaNetX MNXR100410.
- Glycerol 3-phosphate + CDP-1,2-dioctadecanoylglycerol => H+ + CMP + Phosphatidylglycerophosphate (dioctadecanoyl, n-C18:0) in the cytoplasm. Phosphatidylglycerol synthase (n-C18:0) (EC 2.7.8.5), encoded by fig|222.451.peg.3119. MetaNetX MNXR102595.
- H2O + Phosphatidylglycerophosphate (dioctadecanoyl, n-C18:0) => Phosphate + Phosphatidylglycerol (dioctadecanoyl, n-C18:0) in the cytoplasm. Phosphatidylglycerol phosphate phosphatase (n-C18:0) (EC 3.1.3.27), encoded by fig|222.451.peg.2482. MetaNetX MNXR102566.
- Glycerol 3-phosphate + Cis-tetradec-7-enoyl-[acyl-carrier protein] (n-C14:1) => 1-tetradec-7-enoyl-sn-glycerol 3-phosphate + Acyl carrier protein in the cytoplasm. Glycerol-3-phosphate acyltransferase (C14:1) (EC 2.3.1.15), encoded by fig|222.451.peg.384. MetaNetX MNXR99856.
- Cis-tetradec-7-enoyl-[acyl-carrier protein] (n-C14:1) + 1-tetradec-7-enoyl-sn-glycerol 3-phosphate => 1,2-ditetradec-7-enoyl-sn-glycerol 3-phosphate + Acyl carrier protein in the cytoplasm. 1-tetradec-7-enoyl-sn-glycerol 3-phosphate O-acyltransferase (n-C14:1) (EC 2.3.1.51), encoded by fig|222.451.peg.1117 or fig|222.451.peg.806. MetaNetX MNXR95560.
- H+ + 1,2-ditetradec-7-enoyl-sn-glycerol 3-phosphate + CTP => CDP-1,2-ditetradec-7-enoylglycerol + Diphosphate in the cytoplasm. CDP-diacylglycerol synthetase (n-C14:1) (EC 2.7.7.41), encoded by fig|222.451.peg.4994. MetaNetX MNXR97156.
- Glycerol 3-phosphate + CDP-1,2-ditetradec-7-enoylglycerol => Phosphatidylglycerophosphate (ditetradec-7-enoyl, n-C14:1) + H+ + CMP in the cytoplasm. Phosphatidylglycerol synthase (n-C14:1), encoded by fig|222.451.peg.1873. MetaNetX MNXR102591.
- Phosphatidylglycerophosphate (ditetradec-7-enoyl, n-C14:1) + H2O => Phosphate + Phosphatidylglycerol (ditetradec-7-enoyl, n-C14:1) in the cytoplasm. Phosphatidylglycerol phosphate phosphatase (n-C14:1), encoded by fig|222.451.peg.2482. MetaNetX MNXR102562.
- L-Serine + CDP-1,2-ditetradec-7-enoylglycerol => H+ + CMP + Phosphatidylserine (ditetradec-7-enoyl, n-C14:1) in the cytoplasm. Phosphatidylserine syntase (n-C14:1), encoded by fig|222.451.peg.561. MetaNetX MNXR103268.
- H+ + Phosphatidylserine (ditetradec-7-enoyl, n-C14:1) => Phosphatidylethanolamine (ditetradec-7-enoyl, n-C14:1) + CO2 in the cytoplasm. Phosphatidylserine decarboxylase (n-C14:1), encoded by fig|222.451.peg.4549. MetaNetX MNXR103231.
- Glycerol 3-phosphate + Cis-octadec-11-enoyl-[acyl-carrier protein] (n-C18:1) => 1-octadec-11-enoyl-sn-glycerol 3-phosphate + Acyl carrier protein in the cytoplasm. Glycerol-3-phosphate acyltransferase (C18:1) (EC 2.3.1.15), encoded by fig|222.451.peg.384. MetaNetX MNXR99862.
- 1-octadec-11-enoyl-sn-glycerol 3-phosphate + Cis-octadec-11-enoyl-[acyl-carrier protein] (n-C18:1) => 1,2-dioctadec-11-enoyl-sn-glycerol 3-phosphate + Acyl carrier protein in the cytoplasm. 1-octadec-7-enoyl-sn-glycerol 3-phosphate O-acyltransferase (n-C18:1) (EC 2.3.1.51), encoded by fig|222.451.peg.1117 or fig|222.451.peg.806. MetaNetX MNXR95567.
- H+ + 1,2-dioctadec-11-enoyl-sn-glycerol 3-phosphate + CTP => Diphosphate + CDP-1,2-dioctadec-11-enoylglycerol in the cytoplasm. CDP-diacylglycerol synthetase (n-C18:1) (EC 2.7.7.41), encoded by fig|222.451.peg.4994. MetaNetX MNXR97161.
- Glycerol 3-phosphate + CDP-1,2-dioctadec-11-enoylglycerol => H+ + CMP + Phosphatidylglycerophosphate (dioctadec-11-enoyl, n-C18:1) in the cytoplasm. Phosphatidylglycerol synthase (n-C18:1) (EC 2.7.8.5), encoded by fig|222.451.peg.3119. MetaNetX MNXR102596.
- H2O + Phosphatidylglycerophosphate (dioctadec-11-enoyl, n-C18:1) => Phosphate + Phosphatidylglycerol (dioctadec-11-enoyl, n-C18:1) in the cytoplasm. Phosphatidylglycerol phosphate phosphatase (n-C18:1) (EC 3.1.3.27), encoded by fig|222.451.peg.2482. MetaNetX MNXR102567.
- 2 S-Adenosyl-L-methionine + Phosphatidylglycerol (dioctadec-11-enoyl, n-C18:1) => 2 H+ + 2 S-Adenosyl-L-homocysteine + Cyclopropane phosphatidylglycerol (dioctadec-11,12-cyclo-anoyl, n-C18:0 cyclo) in the cytoplasm. Cyclopropane fatty acid synthase (Phosphatidylglycerol, n-C18:0) (EC 2.1.1.79), encoded by fig|222.451.peg.3912 or fig|222.451.peg.3065 or fig|222.451.peg.2546. MetaNetX MNXR96655.
- L-Serine + CDP-1,2-dioctadec-11-enoylglycerol => H+ + Phosphatidylserine (dioctadec-11-enoyl, n-C18:1) + CMP in the cytoplasm. Phosphatidylserine syntase (n-C18:1) (EC 2.7.8.8), encoded by fig|222.451.peg.561. MetaNetX MNXR103272.
- H+ + Phosphatidylserine (dioctadec-11-enoyl, n-C18:1) => Phosphatidylethanolamine (dioctadec-11-enoyl, n-C18:1) + CO2 in the cytoplasm. Phosphatidylserine decarboxylase (n-C18:1) (EC 4.1.1.65), encoded by fig|222.451.peg.4549. MetaNetX MNXR103235.
- 2 S-Adenosyl-L-methionine + Phosphatidylethanolamine (dioctadec-11-enoyl, n-C18:1) => 2 H+ + 2 S-Adenosyl-L-homocysteine + Cyclopropane phosphatidylethanolamine (dioctadec-11,12-cyclo-anoyl, n-C18:0 cyclo) in the cytoplasm. Cyclopropane fatty acid synthase (Phosphatidylethanolamine, n-C18:0) (EC 2.1.1.79), encoded by fig|222.451.peg.3912 or fig|222.451.peg.3065 or fig|222.451.peg.2546. MetaNetX MNXR96654.
- Glycerol 3-phosphate + Myristoyl-ACP (n-C14:0ACP) => 1-tetradecanoyl-sn-glycerol 3-phosphate + Acyl carrier protein in the cytoplasm. Glycerol-3-phosphate acyltransferase (C14:0) (EC 2.3.1.15), encoded by fig|222.451.peg.388. MetaNetX MNXR99855.
- 1-tetradecanoyl-sn-glycerol 3-phosphate + Myristoyl-ACP (n-C14:0ACP) => 1,2-ditetradecanoyl-sn-glycerol 3-phosphate + Acyl carrier protein in the cytoplasm. 1-tetradecanoyl-sn-glycerol 3-phosphate O-acyltransferase (n-C14:0) (EC 2.3.1.51), encoded by fig|222.451.peg.1117 or fig|222.451.peg.806. MetaNetX MNXR95559.
- H+ + CTP + 1,2-ditetradecanoyl-sn-glycerol 3-phosphate => CDP-1,2-ditetradecanoylglycerol + Diphosphate in the cytoplasm. CDP-diacylglycerol synthetase (n-C14:0) (EC 2.7.7.41), encoded by fig|222.451.peg.4994. MetaNetX MNXR97155.
- Glycerol 3-phosphate + CDP-1,2-ditetradecanoylglycerol => H+ + Phosphatidylglycerophosphate (ditetradecanoyl, n-C14:0) + CMP in the cytoplasm. Phosphatidylglycerol synthase (n-C14:0), encoded by fig|222.451.peg.3119. MetaNetX MNXR102590.
- Phosphatidylglycerophosphate (ditetradecanoyl, n-C14:0) + H2O => Phosphate + Phosphatidylglycerol (ditetradecanoyl, n-C14:0) in the cytoplasm. Phosphatidylglycerol phosphate phosphatase (n-C14:0), encoded by fig|222.451.peg.2482. MetaNetX MNXR102561.
- Glycerol 3-phosphate + Palmitoyl-ACP (n-C16:0ACP) => 1-hexadecanoyl-sn-glycerol 3-phosphate + Acyl carrier protein in the cytoplasm. Glycerol-3-phosphate acyltransferase (C16:0) (EC 2.3.1.15), encoded by fig|222.451.peg.384. MetaNetX MNXR99857.
- 1-hexadecanoyl-sn-glycerol 3-phosphate + Palmitoyl-ACP (n-C16:0ACP) => 1,2-dihexadecanoyl-sn-glycerol 3-phosphate + Acyl carrier protein in the cytoplasm. 1-hexadecanoyl-sn-glycerol 3-phosphate O-acyltransferase (n-C16:0) (EC 2.3.1.51), encoded by fig|222.451.peg.1117 or fig|222.451.peg.806. MetaNetX MNXR95561.
- 1,2-dihexadecanoyl-sn-glycerol 3-phosphate + H+ + CTP => Diphosphate + CDP-1,2-dihexadecanoylglycerol in the cytoplasm. CDP-diacylglycerol synthetase (n-C16:0) (EC 2.7.7.41), encoded by fig|222.451.peg.4994. MetaNetX MNXR97157.
- Glycerol 3-phosphate + CDP-1,2-dihexadecanoylglycerol => H+ + Phosphatidylglycerophosphate (dihexadecanoyl, n-C16:0) + CMP in the cytoplasm. Phosphatidylglycerol synthase (n-C16:0) (EC 2.7.8.5), encoded by fig|222.451.peg.3119. MetaNetX MNXR102592.
- Phosphatidylglycerophosphate (dihexadecanoyl, n-C16:0) + H2O => Phosphate + Phosphatidylglycerol (dihexadecanoyl, n-C16:0) in the cytoplasm. Phosphatidylglycerol phosphate phosphatase (n-C16:0) (EC 3.1.3.27), encoded by fig|222.451.peg.2482. MetaNetX MNXR102563.
- L-Serine + CDP-1,2-dihexadecanoylglycerol => H+ + Phosphatidylserine (dihexadecanoyl, n-C16:0) + CMP in the cytoplasm. Phosphatidylserine syntase (n-C16:0) (EC 2.7.8.8), encoded by fig|222.451.peg.561. MetaNetX MNXR103269.
- H+ + Phosphatidylserine (dihexadecanoyl, n-C16:0) => Phosphatidylethanolamine (dihexadecanoyl, n-C16:0) + CO2 in the cytoplasm. Phosphatidylserine decarboxylase (n-C16:0) (EC 4.1.1.65), encoded by fig|222.451.peg.4549. MetaNetX MNXR103232.
- Glycerol 3-phosphate + Cis-hexadec-9-enoyl-[acyl-carrier protein] (n-C16:1) => 1-hexadec-9-enoyl-sn-glycerol 3-phosphate + Acyl carrier protein in the cytoplasm. Glycerol-3-phosphate acyltransferase (C16:1) (EC 2.3.1.15), encoded by fig|222.451.peg.384. MetaNetX MNXR99859.
- Cis-hexadec-9-enoyl-[acyl-carrier protein] (n-C16:1) + 1-hexadec-9-enoyl-sn-glycerol 3-phosphate => 1,2-dihexadec-9-enoyl-sn-glycerol 3-phosphate + Acyl carrier protein in the cytoplasm. 1-hexadec-7-enoyl-sn-glycerol 3-phosphate O-acyltransferase (n-C16:1) (EC 2.3.1.51), encoded by fig|222.451.peg.1117 or fig|222.451.peg.806. MetaNetX MNXR95564.
- H+ + CTP + 1,2-dihexadec-9-enoyl-sn-glycerol 3-phosphate => CDP-1,2-dihexadec-9-enoylglycerol + Diphosphate in the cytoplasm. CDP-diacylglycerol synthetase (n-C16:1) (EC 2.7.7.41), encoded by fig|222.451.peg.4994. MetaNetX MNXR97159.
- CDP-1,2-dihexadec-9-enoylglycerol + L-Serine => H+ + Phosphatidylserine (dihexadec-9-enoyl, n-C16:1) + CMP in the cytoplasm. Phosphatidylserine syntase (n-C16:1) (EC 2.7.8.8), encoded by fig|222.451.peg.561. MetaNetX MNXR103270.
- H+ + Phosphatidylserine (dihexadec-9-enoyl, n-C16:1) => Phosphatidylethanolamine (dihexadec-9enoyl, n-C16:1) + CO2 in the cytoplasm. Phosphatidylserine decarboxylase (n-C16:1) (EC 4.1.1.65), encoded by fig|222.451.peg.4549. MetaNetX MNXR103233.
- 2 S-Adenosyl-L-methionine + Phosphatidylethanolamine (dihexadec-9enoyl, n-C16:1) => 2 H+ + Cyclopropane phosphatidylethanolamine (dihexadec-9,10-cyclo-anoyl, n-C16:0 cyclo) + 2 S-Adenosyl-L-homocysteine in the cytoplasm. Cyclopropane fatty acid synthase (Phosphatidylethanolamine, n-C16:0) (EC 2.1.1.79), encoded by fig|222.451.peg.3912 or fig|222.451.peg.3065 or fig|222.451.peg.2546. MetaNetX MNXR96652.
- CDP-1,2-dihexadec-9-enoylglycerol + Glycerol 3-phosphate => H+ + Phosphatidylglycerophosphate (dihexadec-9-enoyl, n-C16:1) + CMP in the cytoplasm. Phosphatidylglycerol synthase (n-C16:1) (EC 2.7.8.5), encoded by fig|222.451.peg.3119. MetaNetX MNXR102594.
- Phosphatidylglycerophosphate (dihexadec-9-enoyl, n-C16:1) + H2O => Phosphatidylglycerol (dihexadec-9-enoyl, n-C16:1) + Phosphate in the cytoplasm. Phosphatidylglycerol phosphate phosphatase (n-C16:1) (EC 3.1.3.27), encoded by fig|222.451.peg.2482. MetaNetX MNXR102565.
- Phosphatidylglycerol (dihexadec-9-enoyl, n-C16:1) + 2 S-Adenosyl-L-methionine => 2 H+ + 2 S-Adenosyl-L-homocysteine + Cyclopropane phosphatidylglycerol (dihexadec-9,10-cyclo-anoyl, n-C16:0 cyclo) in the cytoplasm. Cyclopropane fatty acid synthase (Phosphatidylglycerol, n-C16:0) (EC 2.1.1.79), encoded by fig|222.451.peg.3912 or fig|222.451.peg.3065 or fig|222.451.peg.2546. MetaNetX MNXR96653.
- Glycerol 3-phosphate + Dodecanoyl-ACP (n-C12:0ACP) => 1-dodecanoyl-sn-glycerol 3-phosphate + Acyl carrier protein in the cytoplasm. Glycerol-3-phosphate acyltransferase (C12:0) (EC 2.3.1.15), encoded by fig|222.451.peg.384. MetaNetX MNXR99854.
- Dodecanoyl-ACP (n-C12:0ACP) + 1-dodecanoyl-sn-glycerol 3-phosphate => 1,2-didodecanoyl-sn-glycerol 3-phosphate + Acyl carrier protein in the cytoplasm. 1-tetradecanoyl-sn-glycerol 3-phosphate O-acyltransferase (n-C12:0) (EC 2.3.1.51), encoded by fig|222.451.peg.1117 or fig|222.451.peg.806. MetaNetX MNXR95558.
- H+ + CTP + 1,2-didodecanoyl-sn-glycerol 3-phosphate => CDP-1,2-didodecanoylglycerol + Diphosphate in the cytoplasm. CDP-diacylglycerol synthetase (n-C12:0) (EC 2.7.7.41), encoded by fig|222.451.peg.4994. MetaNetX MNXR97154.
- CDP-1,2-didodecanoylglycerol + Glycerol 3-phosphate => H+ + CMP + Phosphatidylglycerophosphate (didodecanoyl, n-C12:0) in the cytoplasm. Phosphatidylglycerol synthase (n-C12:0) (EC 2.7.8.5), encoded by fig|222.451.peg.3119. MetaNetX MNXR102589.
- H2O + Phosphatidylglycerophosphate (didodecanoyl, n-C12:0) => Phosphate + Phosphatidylglycerol (didodecanoyl, n-C12:0) in the cytoplasm. Phosphatidylglycerol phosphate phosphatase (n-C14:0) (EC 3.1.3.27), encoded by fig|222.451.peg.2482. MetaNetX MNXR102560.
- CDP-1,2-didodecanoylglycerol + L-Serine => H+ + Phosphatidylserine (didodecanoyl, n-C12:0) + CMP in the cytoplasm. Phosphatidylserine syntase (n-C12:0) (EC 2.7.8.8), encoded by fig|222.451.peg.561. MetaNetX MNXR103266.
- H+ + Phosphatidylserine (didodecanoyl, n-C12:0) => Phosphatidylethanolamine (didodecanoyl, n-C12:0) + CO2 in the cytoplasm. Phosphatidylserine decarboxylase (n-C12:0) (EC 4.1.1.65), encoded by fig|222.451.peg.4549. MetaNetX MNXR103229.
- Glycerol 3-phosphate + Dodecanoly-phosphate (n-C12:0) => H+ + Phosphate + 1-dodecanoyl-sn-glycerol 3-phosphate in the cytoplasm. Acyl-phosphate:glycerol-3-phosphate acyltransferase (C12:0), encoded by fig|222.451.peg.4401. MetaNetX MNXR95869.
- Glycerol 3-phosphate + Octadecanoyl-phosphate (n-C18:0) => H+ + Phosphate + 1-octadecanoyl-sn-glycerol 3-phosphate in the cytoplasm. Acyl-phosphate:glycerol-3-phosphate acyltransferase (C18:0), encoded by fig|222.451.peg.4401. MetaNetX MNXR95874.
- Octadecanoyl-ACP (n-C18:0ACP) + 1-octadecanoyl-sn-glycerol 3-phosphate => 1,2-dioctadecanoyl-sn-glycerol 3-phosphate + Acyl carrier protein in the cytoplasm. 1-octadecanoyl-sn-glycerol 3-phosphate O-acyltransferase (n-C18:0) (EC 2.3.1.51), encoded by fig|222.451.peg.1117 or fig|222.451.peg.806. MetaNetX MNXR95565.
- H+ + CTP + 1,2-dioctadecanoyl-sn-glycerol 3-phosphate => CDP-1,2-dioctadecanoylglycerol + Diphosphate in the cytoplasm. CDP-diacylglycerol synthetase (n-C18:0) (EC 2.7.7.41), encoded by fig|222.451.peg.4994. MetaNetX MNXR97160.
- L-Serine + CDP-1,2-dioctadecanoylglycerol => H+ + Phosphatidylserine (dioctadecanoyl, n-C18:0) + CMP in the cytoplasm. Phosphatidylserine syntase (n-C18:0) (EC 2.7.8.8), encoded by fig|222.451.peg.561. MetaNetX MNXR103271.
- H+ + Phosphatidylserine (dioctadecanoyl, n-C18:0) => Phosphatidylethanolamine (dioctadecanoyl, n-C18:0) + CO2 in the cytoplasm. Phosphatidylserine decarboxylase (n-C18:0) (EC 4.1.1.65), encoded by fig|222.451.peg.4549. MetaNetX MNXR103234.
- Glycerol 3-phosphate + Hexadecanoyl-phosphate (n-C16:1) => H+ + Phosphate + 1-hexadec-9-enoyl-sn-glycerol 3-phosphate in the cytoplasm. Acyl-phosphate:glycerol-3-phosphate acyltransferase (C16:1), encoded by fig|222.451.peg.4401. MetaNetX MNXR95873.
- Glycerol 3-phosphate + Hexadecanoyl-phosphate (n-C16:0) => H+ + 1-hexadecanoyl-sn-glycerol 3-phosphate + Phosphate in the cytoplasm. Acyl-phosphate:glycerol-3-phosphate acyltransferase (C16:0), encoded by fig|222.451.peg.4401. MetaNetX MNXR95872.
- Glycerol 3-phosphate + Octadecanoyl-phosphate (n-C18:1) => 1-octadec-11-enoyl-sn-glycerol 3-phosphate + H+ + Phosphate in the cytoplasm. Acyl-phosphate:glycerol-3-phosphate acyltransferase (C18:1), encoded by fig|222.451.peg.4401. MetaNetX MNXR95875.
- Glycerol 3-phosphate + Tetradecanoyl-phosphate (n-C14:1) => H+ + Phosphate + 1-tetradec-7-enoyl-sn-glycerol 3-phosphate in the cytoplasm. Acyl-phosphate:glycerol-3-phosphate acyltransferase (C14:1), encoded by fig|222.451.peg.4401. MetaNetX MNXR95871.
- Glycerol 3-phosphate + Tetradecanoyl-phosphate (n-C14:0) => H+ + Phosphate + 1-tetradecanoyl-sn-glycerol 3-phosphate in the cytoplasm. Acyl-phosphate:glycerol-3-phosphate acyltransferase (C14:0), encoded by fig|222.451.peg.4401. MetaNetX MNXR95870.
- Glycerol 3-phosphate + Octadecanoyl-ACP (n-C18:0ACP) => 1-octadecanoyl-sn-glycerol 3-phosphate + Acyl carrier protein in the cytoplasm. Glycerol-3-phosphate acyltransferase (C18:0) (EC 2.3.1.15), encoded by fig|222.451.peg.4401. MetaNetX MNXR99860.
- H2O + Sn-Glycero-3-phospho-1-inositol => H+ + Glycerol 3-phosphate + Myo-Inositol in the cytoplasm. Glycerophosphodiester phosphodiesterase (Glycerophosphoinositol) (EC 3.1.4.44), encoded by fig|222.451.peg.4415. Rhea 16502, 16501; KEGG R01193; MetaNetX MNXR100414.
- H2O + Sn-Glycero-3-phosphocholine => H+ + Choline + Glycerol 3-phosphate in the periplasm. Glycerophosphodiester phosphodiesterase (Glycerophosphocholine) (EC 3.1.4.46, 3.1.4.2), encoded by fig|222.451.peg.4415. Rhea 16061, 16063; KEGG R01030; MetaNetX MNXR100410.
- H2O + Glycerophosphoserine => H+ + L-Serine + Glycerol 3-phosphate in the periplasm. Glycerophosphodiester phosphodiesterase (Glycerophosphoserine) (EC 3.1.4.46), encoded by fig|222.451.peg.4415. Rhea 29877, 29875; MetaNetX MNXR100412.
- Glycerophosphoglycerol + H2O => H+ + Glycerol 3-phosphate + Glycerol in the cytoplasm. Glycerophosphodiester phosphodiesterase (Glycerophosphoglycerol) (EC 3.1.4.46), encoded by fig|222.451.peg.4415. MetaNetX MNXR100413.
- H2O + 2-Acyl-sn-glycero-3-phosphoethanolamine (n-C18:0) => H+ + Octadecanoate (n-C18:0) + Sn-Glycero-3-phosphoethanolamine in the cytoplasm. Lysophospholipase L2 (2-acylglycerophosphoethanolamine, n-C18:0) (EC 3.1.1.5), encoded by fig|222.451.peg.1258. MetaNetX MNXR101188.
- Sn-Glycero-3-phosphoethanolamine + H2O => H+ + Glycerol 3-phosphate + Ethanolamine in the cytoplasm. Glycerophosphodiester phosphodiesterase (Glycerophosphoethanolamine) (EC 3.1.4.46, 3.1.4.2), encoded by fig|222.451.peg.4415. Rhea 29320, 29322; KEGG R01470; MetaNetX MNXR100411.
- Octadecanoate (n-C18:0) + 2-Acyl-sn-glycero-3-phosphoglycerol (n-C18:0) + ATP => Diphosphate + Phosphatidylglycerol (dioctadecanoyl, n-C18:0) + AMP in the cytoplasm. 2-acyl-glycerophospho-glycerol acyltransferase (n-C18:0), encoded by fig|222.451.peg.1137. MetaNetX MNXR94776.
- Octadecanoate (n-C18:0) + ATP + 2-Acyl-sn-glycero-3-phosphoethanolamine (n-C18:0) => Diphosphate + Phosphatidylethanolamine (dioctadecanoyl, n-C18:0) + AMP in the cytoplasm. 2-acyl-glycerophospho-ethanolamine acyltransferase (n-C18:0) (EC 2.3.1.40), encoded by fig|222.451.peg.855 or fig|222.451.peg.3352 or fig|222.451.peg.3089 or fig|222.451.peg.4168 or fig|222.451.peg.2912 or fig|222.451.peg.1137. MetaNetX MNXR94762.
- Applipoprotein + Phosphatidylethanolamine (dihexadecanoyl, n-C16:0) => Lipoprotein + 2-Acyl-sn-glycero-3-phosphoethanolamine (n-C16:0) in the periplasm. Apolipoprotein N-acyltransferase (phosphatidylethanolamine, periplasm), encoded by fig|222.451.peg.2801. MetaNetX MNXR95782.
- H2O + Phosphatidylglycerophosphate (ditetradecanoyl, n-C14:0) => Phosphatidylglycerol (ditetradecanoyl, n-C14:0) + Phosphate in the periplasm. Phosphatidylglycerol phosphate phosphatase (periplasm, n-C14:0), encoded by fig|222.451.peg.2482. MetaNetX MNXR102561.
- 2 Phosphatidylglycerol (ditetradecanoyl, n-C14:0) <=> Cardiolipin (tetratetradecanoyl, n-C14:0) + Glycerol in the periplasm. Cardiolipin synthase (periplasmic, n-C14:0), encoded by fig|222.451.peg.4704 or fig|222.451.peg.1875 or fig|222.451.peg.3208. MetaNetX MNXR96782.
- 2 Phosphatidylglycerol (dioctadec-11-enoyl, n-C18:1) <=> Glycerol + Cardiolipin (tetraoctadec-11-enoyl, n-C18:1) in the periplasm. Cardiolipin synthase (periplasmic, n-C18:1), encoded by fig|222.451.peg.4704 or fig|222.451.peg.3208. MetaNetX MNXR96788.
- 2 Phosphatidylglycerol (ditetradec-7-enoyl, n-C14:1) <=> Cardiolipin (tetratetradec-7-enoyl, n-C14:1) + Glycerol in the periplasm. Cardiolipin synthase (periplasmic, n-C14:1), encoded by fig|222.451.peg.4704 or fig|222.451.peg.1875 or fig|222.451.peg.3208. MetaNetX MNXR96783.
- 2 Phosphatidylglycerol (dihexadec-9-enoyl, n-C16:1) <=> Glycerol + Cardiolipin (tetrahexadec-9-enoyl, n-C16:1) in the periplasm. Cardiolipin synthase (periplasmic, n-C16:1), no gene assigned. MetaNetX MNXR96786.
- H2O + Cardiolipin (tetrahexadec-9-enoyl, n-C16:1) => H+ + 1,2-dihexadec-9-enoyl-sn-glycerol 3-phosphate + Phosphatidylglycerol (dihexadec-9-enoyl, n-C16:1) in the periplasm. Cardiolipin hydrolase (periplasm, n-C16:1), no gene assigned. MetaNetX MNXR96778.
- 2 Phosphatidylglycerol (dihexadecanoyl, n-C16:0) <=> Glycerol + Cardiolipin (tetrahexadecanoyl, n-C16:0) in the periplasm. Cardiolipin synthase (periplasmic, n-C16:0), encoded by fig|222.451.peg.4704. MetaNetX MNXR96784.
- 2 Phosphatidylglycerol (didodecanoyl, n-C12:0) <=> Cardiolipin (tetradodecanoyl, n-C12:0) + Glycerol in the periplasm. Cardiolipin synthase (periplasmic, n-C12:0), encoded by fig|222.451.peg.4704. MetaNetX MNXR96781.
- 2 Phosphatidylglycerol (dioctadecanoyl, n-C18:0) <=> Glycerol + Cardiolipin (tetraoctadecanoyl, n-C18:0) in the periplasm. Cardiolipin synthase (periplasmic, n-C18:0), encoded by fig|222.451.peg.4704. MetaNetX MNXR96787.
- H2O + Phosphatidylglycerophosphate (ditetradec-7-enoyl, n-C14:1) => Phosphatidylglycerol (ditetradec-7-enoyl, n-C14:1) + Phosphate in the periplasm. Phosphatidylglycerol phosphate phosphatase (periplasm, n-C14:1), encoded by fig|222.451.peg.2482. MetaNetX MNXR102562.
- H2O + Phosphatidylglycerol (ditetradec-7-enoyl, n-C14:1) => H+ + Tetradecenoate (n-C14:1) + 1-Acyl-sn-glycero-3-phosphoglycerol (n-C14:1) in the periplasm. Phospholipase A2 (phosphatidylglycerol, n-C14:1) (periplasm), encoded by fig|222.451.peg.3152. MetaNetX MNXR103005.
- H2O + 1-Acyl-sn-glycero-3-phosphoglycerol (n-C14:1) => H+ + Tetradecenoate (n-C14:1) + Glycerophosphoglycerol in the periplasm. Lysophospholipase L1 (2-acylglycerophosphoglycerol, n-C14:1) (periplasm), encoded by fig|222.451.peg.4418. MetaNetX MNXR101157.

Subsystem: Glycerophospholipid metabolism